KBase model GCF_000005825.2: One carbon pool by folate
Organism: Alkalihalophilus pseudofirmus OF4
7 reactions and 4 genes.
The model file names no subsystems; reactions are grouped by the subsystem or pathway that their identifiers have in BiGG, VMH, KEGG or MetaCyc, so a group may be only a fragment of its pathway.

reaction | equation | compartment | EC | gene rule | PMID
rxn00910_c0: 5-methyltetrahydrofolate:NADP+ oxidoreductase | NADP + 5-Methyltetrahydrofolate <=> NADPH + H+ + 5-10-Methylenetetrahydrofolate | cytosol | 1.5.1.20 | BPOF4_RS07375 | -
rxn00907_c0: 5,10-methylenetetrahydrofolate:NADP+ oxidoreductase | NADP + 5-10-Methylenetetrahydrofolate <=> NADPH + 5-10-Methenyltetrahydrofolate | cytosol | 1.5.1.5 | BPOF4_RS13015 | -
rxn01211_c0: 5,10-Methenyltetrahydrofolate 5-hydrolase(decyclizing) | H2O + 5-10-Methenyltetrahydrofolate <=> H+ + 10-Formyltetrahydrofolate | cytosol | 3.5.4.9 | BPOF4_RS13015 | -
rxn04954_c0: 5-methyltetrahydrofolate:NAD+ oxidoreductase | NAD + 5-Methyltetrahydrofolate <=> NADH + H+ + 5-10-Methylenetetrahydrofolate | cytosol | 1.5.1.20 | BPOF4_RS07375 | -
rxn01653_c0: 5-Formyltetrahydrofolate cyclo-ligase (ADP-forming) | ATP + 5-Formyltetrahydrofolate => ADP + Phosphate + 5-10-Methenyltetrahydrofolate | cytosol | 6.3.3.2 | BPOF4_RS06070 | -
rxn00686_c0: 5,6,7,8-Tetrahydrofolate:NADP+ oxidoreductase | NADP + Tetrahydrofolate <=> NADPH + H+ + Dihydrofolate | cytosol | 1.5.1.3 | BPOF4_RS16405 | -
rxn01602_c0: Dihydrofolate:NADP+ oxidoreductase | NADP + Dihydrofolate <=> NADPH + H+ + Folate | cytosol | 1.5.1.3 | BPOF4_RS16405 | -